698958.3 (emmamglass/bacterialvaginosis_interactions): Phenylalanine, tyrosine and tryptophan biosynthesis
Organism: Gardnerella pickettii 00703Bmash
14 reactions and 14 genes.
The model file names no subsystems; reactions are grouped by the subsystem or pathway that their identifiers have in BiGG, VMH, KEGG or MetaCyc, so a group may be only a fragment of its pathway.
Gene identifiers with a prefix, such as daa:AKL17_1428, appear to be sequence matches in KEGG and can belong to other species.

reaction | equation | compartment | EC | gene rule | PMID
rxn38274_c: ANPRT | Anthranilate + PRPP => N-5-phosphoribosyl-anthranilate + PPi + H+ | cytosol | 2.4.2.18 | daa:AKL17_1428 | -
rxn02508_c: N-(5-Phospho-beta-D-ribosyl)anthranilate ketol-isomerase | N-5-phosphoribosyl-anthranilate <=> 1-(2-carboxyphenylamino)-1-deoxyribulose 5-phosphate | cytosol | 5.3.1.24 | - | -
rxn02507_c: 1-(2-Carboxyphenylamino)-1-Deoxy-D-Ribulose-5-Phosphate Carboxy-Lyase(Cyclizing) | 1-(2-carboxyphenylamino)-1-deoxyribulose 5-phosphate + H+ => H2O + CO2 + Indoleglycerol phosphate | cytosol | 4.1.1.48 | - | -
rxn38710_c: ATP:shikimate 3-phosphotransferase | Shikimate + ATP <=> ADP + H+ + 3-phosphoshikimate | cytosol | 2.7.1.71 | gvg:HMPREF0421_21086 | -
rxn33166_c: 3-Phosphoshikimate 1-Carboxyvinyltransferase | 3-phosphoshikimate + Phosphoenolpyruvate => 5-O--1-Carboxyvinyl-3-phosphoshikimate + Phosphate | cytosol | 2.5.1.19 | gvh:HMPREF9231_0977 | -
rxn32460_c: Chorismate Synthase | 5-O--1-Carboxyvinyl-3-phosphoshikimate => Phosphate + Chorismate | cytosol | 4.2.3.5 | gvh:HMPREF9231_0449 | -
rxn33299_c: Chorismate Mutase | Chorismate => Prephenate | cytosol | 5.4.99.5 | gvh:HMPREF9231_1339 or gvg:HMPREF0421_21122 | -
rxn33346_c: Prephenate Dehydratase | H+ + Prephenate => H2O + CO2 + Phenylpyruvate | cytosol | 4.2.1.51, 4.2.1.91 | vow:A9237_17550 or vbr:A6E01_16510 or gvg:HMPREF0421_21122 or bbay:A4V04_08065 or exm:U719_06275 | -
rxn33078_c: Prephenate Dehydrogenase | NAD + Prephenate => NADH + CO2 + p-hydroxyphenylpyruvate | cytosol | 1.3.1.12 | gvg:HMPREF0421_21121 | -
rxn19253_c: L-Arogenate hydro-lyase (decarboxylating) | Pretyrosine + H+ => H2O + CO2 + L-Phenylalanine | cytosol | 4.2.1.51, 4.2.1.91 | vow:A9237_17550 or vbr:A6E01_16510 or gvg:HMPREF0421_21122 or bbay:A4V04_08065 or exm:U719_06275 | -
rxn27110_c: Shikimate 5-Dehydrogenase | NADP + Shikimate <=> 3-Dehydroshikimate + NADPH + H+ | cytosol | 1.1.1.25, 1.1.1.282 | gvg:HMPREF0421_20764 | -
rxn30580_c: 3-DEHYDROQUINATE-DEHYDRATASE-RXN | 5-Dehydroquinate <=> H2O + 3-Dehydroshikimate | cytosol | 4.2.1.10 | gvh:HMPREF9231_0451 | -
rxn38069_c: Dahpsyn-Rxn.N | H2O + Phosphoenolpyruvate + D-Erythrose4-phosphate => Phosphate + DAHP | cytosol | 2.5.1.54, 4.1.2.15 | gvg:HMPREF0421_20347 | -
rxn32559_c: 3-Dehydroquinate-Synthase-Rxn.D | DAHP => 5-Dehydroquinate + Phosphate | cytosol | 4.2.3.4 | gvg:HMPREF0421_21086 | -

Genes: gvh:HMPREF9231_1339, gvg:HMPREF0421_21122, daa:AKL17_1428, gvh:HMPREF9231_0977, gvg:HMPREF0421_21086, vow:A9237_17550, vbr:A6E01_16510, bbay:A4V04_08065, exm:U719_06275, gvg:HMPREF0421_20764, gvh:HMPREF9231_0451, gvg:HMPREF0421_21121, gvh:HMPREF9231_0449, gvg:HMPREF0421_20347